SRR9222398.asm1 (Gibbons-Lab/2021_microbiome_course_data): Vitamins and Cofactor Biosynthesis
Organism: an organism or community that the file does not name
6 reactions and 2 genes.
The model file names no subsystems; reactions are grouped by the subsystem or pathway that their identifiers have in BiGG, VMH, KEGG or MetaCyc, so a group may be only a fragment of its pathway.

1. Acyl Carrier Protein Synthase, EC 3.6.1.-
   CoA + H2O -> 2 H+ + Pantetheine 4'-phosphate + Adenosine 3',5'-bisphosphate  (cytosol)

2. Adenosylcobinamide-phosphate synthase, EC 6.3.1.10
   Adenosyl-cobyric acid + 1-Aminopropan-2-ol + ATP -> Adenosyl cobinamide + ADP + H+ + Phosphate  (cytosol)
   Genes: k141_64_30 or (k141_40_20 and k141_64_30)

3. Adenosylcobinamide-phosphate synthase, EC 6.3.1.10
   Adenosyl-cobyric acid + D-1-Aminopropan-2-ol O-phosphate + ATP -> Adenosyl cobinamide phosphate + ADP + H+ + Phosphate  (cytosol)
   Genes: k141_64_30 or (k141_40_20 and k141_64_30)

4. Hydroxymethylpyrimidine kinase (CTP)
   4-Amino-5-hydroxymethyl-2-methylpyrimidine + CTP -> 4-Amino-2-methyl-5-phosphomethylpyrimidine + CDP + H+  (cytosol)

5. 5-hydroxybenzimidazole synthase
   5-amino-1-(5-phospho-D-ribosyl)imidazole -> 5-hydroxybenzimidazole + Formate + Ammonium + Phosphate  (cytosol)

6. 5-hydroxybenzimidazole methyltransferase
   5-hydroxybenzimidazole + 2 S-Adenosyl-L-methionine + NADPH -> 2 S-Adenosyl-L-homocysteine + 5,6-Dimethylbenzimidazole + H2O + H+ + NADP+  (cytosol)

Genes: k141_64_30, k141_40_20